AGORA2 Enterococcus pallens DSM 15690: Arginine and proline metabolism
Organism: Enterococcus pallens DSM 15690
26 reactions and 50 genes.

- 5-Aminopentanoate + Lipoate <-> dihydrolipoate + proton + D-proline in the cytosol. 5-Aminopentanoate:lipoate oxidoreductase (cyclizing) (EC 1.4.1.12, 1.21.4.1), encoded by RV10_RS25370 or (RV10_RS21710 or RV10_RS20645 or RV10_RS21715) or (RV10_RS20645 or RV10_RS21715 or RV10_RS21710).
- L-proline <-> D-proline in the cytosol. proline racemase (EC 5.1.1.4), encoded by RV10_RS21720.
- 5-Deoxyadenosine + Water -> 5-deoxyribose + Adenine in the cytosol. 5-deoxyadenosine nuclosidase, no gene assigned.
- N(2)-acetyl-L-ornithine + 2-Oxoglutarate <-> 2-acetamido-5-oxopentanoate + L-glutamate in the cytosol. acetylornithine transaminase (EC 2.6.1.11), encoded by RV10_RS11765.
- ATP + L-glutamate -> ADP + L-Glutamate 5-phosphate in the cytosol. glutamate 5-kinase (EC 2.7.2.11), encoded by RV10_RS13365 or RV10_RS10320.
- L-Glutamate 5-phosphate + proton + Nicotinamide adenine dinucleotide phosphate - reduced <-> L-Glutamate 5-semialdehyde + Nicotinamide adenine dinucleotide phosphate + hydrogenphosphate in the cytosol. Glutamate-5-semialdehyde dehydrogenase, reversible (EC 1.2.1.41), encoded by RV10_RS13360.
- N(2)-acetyl-L-ornithine + L-glutamate <-> N-acetyl-L-glutamate(2-) + Ornithine in the cytosol. ornithine transacetylase (EC 2.3.1.35), encoded by RV10_RS11775.
- N-acetyl-L-glutamate(2-) + ATP -> N-acetyl-L-gamma-glutamyl phosphate(3-) + ADP in the cytosol. acetylglutamate kinase (EC 2.7.2.8), encoded by RV10_RS11770.
- Ornithine -> Ammonium + L-proline in the cytosol. ornithine cyclodeaminase (EC 4.3.1.12), encoded by RV10_RS10190 or RV10_RS13595 or RV10_RS05530 or RV10_RS00090 or RV10_RS07525.
- Nicotinamide adenine dinucleotide phosphate + L-proline <-> 1-Pyrroline-5-carboxylate + 2 proton + Nicotinamide adenine dinucleotide phosphate - reduced in the cytosol. L-ProlineNADP+ 5-oxidoreductase (EC 1.5.1.2), encoded by RV10_RS12110 or RV10_RS13680.
- 1-Pyrroline-5-carboxylate + 2 proton + Nicotinamide adenine dinucleotide phosphate - reduced -> Nicotinamide adenine dinucleotide phosphate + L-proline in the cytosol. Pyrroline-5-Carboxylate Reductase (EC 1.5.1.2), no gene assigned.
- Nicotinamide adenine dinucleotide + L-proline -> 1-Pyrroline-5-carboxylate + 2 proton + Nicotinamide adenine dinucleotide - reduced in the cytosol. L-ProlineNAD+ 5-Oxidoreductase (EC 1.5.1.2, 1.5.99.8), encoded by RV10_RS12110 or RV10_RS13680.
- agmatinium(2+) + Water -> N-Carbamoylputrescine + Ammonium in the cytosol. Agmantine deiminase (EC 3.5.3.12), encoded by RV10_RS16880 or RV10_RS08450 or RV10_RS19780.
- 4-Guanidinobutanamide + Water -> 4-Guanidinobutanoate + Ammonium in the cytosol. amidase (EC 3.5.1.4), encoded by RV10_RS20525.
- Water + 2-Phenylacetamide -> Ammonium + phenylacetate in the cytosol. amidase (EC 3.5.1.4), encoded by RV10_RS20525.
- Acetamide + Water -> Acetate + Ammonium in the cytosol. amidase (EC 3.5.1.4), encoded by RV10_RS20525.
- Acrylamide + Water -> acrylate + Ammonium in the cytosol. amidase (EC 3.5.1.4), encoded by RV10_RS20525.
- L-arginine + Water -> L-citrulline + Ammonium in the cytosol. Arginine deiminase (EC 3.5.3.6), encoded by RV10_RS13370.
- ATP + Carbon dioxide + Ammonium <-> ADP + Carbamoyl phosphate + 2 proton in the cytosol. Carbamate kinase (EC 2.7.2.2), encoded by RV10_RS19050 or RV10_RS06850 or RV10_RS08455 or RV10_RS16890.
- 2-Oxoglutarate + erythro-4-hydroxy-L-glutamate(1-) -> 4-hydroxy-2-oxoglutarate(2-) + L-glutamate in the cytosol. L-Erythro-4-Hydroxyglutamate:2-Oxoglutarate Aminotransferase (EC 2.6.1.1), encoded by RV10_RS08025 or RV10_RS22185 or RV10_RS06375 or RV10_RS11120 or RV10_RS22320 or RV10_RS00085 or RV10_RS08810.
- 4-hydroxy-2-oxoglutarate(2-) <-> glyoxylate + Pyruvate in the cytosol. 2-dehydro-3-deoxy-phosphogluconate aldolase (EC 4.1.2.14), encoded by (RV10_RS04275 or RV10_RS01715 or RV10_RS07980 or RV10_RS17700 or RV10_RS20730 or RV10_RS23280) and (RV10_RS23280 or RV10_RS20730 or RV10_RS17700 or RV10_RS07980 or RV10_RS01715 or RV10_RS04275).
- trans-4-hydroxy-L-proline -> 1-Pyrroline-5-carboxylate + Water + proton in the cytosol. Hydroxyproline dehydratase, no gene assigned.
- 5-Methylthioadenosine + Water -> 5-Methylthio-D-ribose + Adenine in the cytosol. methylthioadenosine nucleosidase (EC 3.2.2.16), encoded by RV10_RS15010 and RV10_RS15010.
- 5-Methylthio-D-ribose + ATP -> 5-Methylthio-5-deoxy-D-ribose 1-phosphate + ADP + proton in the cytosol. 5-methylthioribose kinase (EC 2.7.1.100), encoded by RV10_RS15560.
- 5-Methylthio-5-deoxy-D-ribose 1-phosphate <-> 5-Methylthio-5-deoxy-D-ribulose 1-phosphate in the cytosol. 5-Methylthioribose-1-Phosphate Isomerase (EC 5.3.1.23), encoded by RV10_RS15555.
- Water + 2 proton + Urea -> Carbon dioxide + 2 Ammonium in the cytosol. urease (EC 3.5.1.5), encoded by (RV10_RS02775 and RV10_RS02770 and RV10_RS02765) or (RV10_RS02755 and RV10_RS02745 and RV10_RS02760 and RV10_RS02750).